One subsystem of blankName (saracardoso/Metabolic_Models), a genome-scale metabolic model of Homo sapiens: 106 reactions and 109 genes.

- O2 + phenylalanine + tetrahydrobiopterin -> dihydrobiopterin + H2O + tyrosine in the cytosol. MAR03940 (EC 1.14.16.1), encoded by PAH. PMID 3298976, 4074362. Closed in the default model.
- O2 + tetrahydrobiopterin + tyrosine -> dihydrobiopterin + H2O + L-dopa in the cytosol. MAR06728 (EC 1.14.16.2), encoded by TH. Closed in the default model.
- L-dopa + SAM -> 3-O-methyldopa + H+ + SAH in the cytosol. MAR06730 (EC 2.1.1.6), encoded by COMT or LRRC51 or TOMT. PMID 12075857. Closed in the default model.
- H+ + L-dopa -> CO2 + dopamine in the cytosol. MAR06731 (EC 4.1.1.28), encoded by DDC. Closed in the default model.
- H2O + salsolinol <-> acetaldehyde + dopamine in the cytosol. MAR06734, no gene assigned. PMID 8891913, 10556560, 8891913, 10556560, 8891913, 10556560.
- 3-methoxytyramine + acetaldehyde -> H2O + N-methylsalsolinol in the cytosol. MAR06765, no gene assigned. PMID 8891913, 10556560, 8891913, 8891913, 10556560, 10556560. Closed in the default model.
- ascorbate + dopamine + O2 -> dehydroascorbic acid + H2O + noradrenaline in the cytosol. MAR06741 (EC 1.14.17.1), encoded by DBH. Closed in the default model.
- 4,6,7-trihydroxy-1,2,3,4-tetrahydroisoquinoline + H2O <-> formaldehyde + noradrenaline in the cytosol. MAR06742, no gene assigned. PMID 8891913.
- noradrenaline + SAM -> adrenaline + H+ + SAH in the cytosol. MAR06743 (EC 2.1.1.28), encoded by PNMT.
- adrenaline + H2O + O2 -> 3,4-dihydroxymandelaldehyde + H2O2 + methylamine in the cytosol. MAR06745 (EC 1.4.3.4), encoded by MAOB or MAOA.
- 3,4-dihydroxymandelaldehyde + H2O + NAD+ -> 3,4-dihydroxymandelate + 2 H+ + NADH in the cytosol. MAR06753 (EC 1.2.1.5), encoded by ALDH3B1 or ALDH3A1 or ALDH3B2 or ALDH1A3. PMID 10424772, 11958479, 3466164. Closed in the default model.
- 3,4-dihydroxymandelate + SAM -> H+ + SAH + vanillylmandelate in the cytosol. MAR06755 (EC 2.1.1.6), encoded by COMT or LRRC51 or TOMT. Closed in the default model.
- 3,4-dihydroxymandelaldehyde + H2O + NADP+ -> 3,4-dihydroxymandelate + 2 H+ + NADPH in the cytosol. MAR06754 (EC 1.2.1.5), encoded by ALDH3B1 or ALDH3A1 or ALDH3B2 or ALDH1A3. PMID 11790142, 12604221.
- 3,4-dihydroxymandelaldehyde + H+ + NADH <-> 3,4-dihydroxyphenylethyleneglycol + NAD+ in the cytosol. MAR06756 (EC 1.1.1.1), encoded by ADHFE1 or ADH6 or ADH1A or ADH7 or ADH1B or ADH5 or ADH4 or ADH1C.
- adrenaline + SAM -> H+ + L-metanephrine + SAH in the cytosol. MAR06746 (EC 2.1.1.6), encoded by COMT or LRRC51 or TOMT.
- H2O + L-metanephrine + O2 -> 3-methoxy-4-hydroxyphenylglycolaldehyde + H2O2 + methylamine in the cytosol. MAR06747 (EC 1.4.3.4), encoded by MAOB or MAOA. Closed in the default model.
- 3-methoxy-4-hydroxyphenylglycolaldehyde + H2O + NAD+ -> 2 H+ + NADH + vanillylmandelate in the cytosol. MAR06748 (EC 1.2.1.5), encoded by ALDH3B1 or ALDH3A1 or ALDH3B2 or ALDH1A3. PMID 17379813, 18621017. Closed in the default model.
- 3-methoxy-4-hydroxyphenylglycolaldehyde + H2O + NADP+ -> 2 H+ + NADPH + vanillylmandelate in the cytosol. MAR06749 (EC 1.2.1.5), encoded by ALDH3B1 or ALDH3A1 or ALDH3B2 or ALDH1A3. PMID 17379813, 18621017.
- noradrenaline + SAM -> H+ + normetanephrine + SAH in the cytosol. MAR06750 (EC 2.1.1.6), encoded by COMT or LRRC51 or TOMT.
- H2O + normetanephrine + O2 -> 3-methoxy-4-hydroxyphenylglycolaldehyde + H+ + H2O2 + NH3 in the cytosol. MAR06751 (EC 1.4.3.4), encoded by MAOB or MAOA.
- H2O + noradrenaline + O2 -> 3,4-dihydroxymandelaldehyde + H+ + H2O2 + NH3 in the cytosol. MAR06752 (EC 1.4.3.4), encoded by MAOB or MAOA.
- dopamine + H2O + O2 -> 3,4-dihydroxyphenylacetaldehyde + H+ + H2O2 + NH3 in the cytosol. MAR06758 (EC 1.4.3.4, 1.4.3.6, 1.4.3.21, 1.4.3.22), encoded by AOC1 or MAOB or AOC3 or AOC2 or MAOA.
- 3,4-dihydroxyphenylacetaldehyde + H2O + NAD+ -> 3,4-dihydroxyphenylacetate + 2 H+ + NADH in the cytosol. MAR06760 (EC 1.2.1.5), encoded by ALDH3B1 or ALDH3A1 or ALDH3B2 or ALDH1A3. Closed in the default model.
- 3,4-dihydroxyphenylacetate + SAM -> H+ + homovanillate + SAH in the cytosol. MAR06762 (EC 2.1.1.6), encoded by COMT or LRRC51 or TOMT.
- 3,4-dihydroxyphenylacetaldehyde + H2O + NADP+ -> 3,4-dihydroxyphenylacetate + 2 H+ + NADPH in the cytosol. MAR06761 (EC 1.2.1.5), encoded by ALDH3B1 or ALDH3A1 or ALDH3B2 or ALDH1A3.
- dopamine + SAM -> 3-methoxytyramine + H+ + SAH in the cytosol. MAR06763 (EC 2.1.1.6), encoded by COMT or LRRC51 or TOMT.
- 3-methoxytyramine + H2O + O2 -> 3-methoxy-4-hydroxyphenylacetaldehyde + H+ + H2O2 + NH3 in the cytosol. MAR06764 (EC 1.4.3.4), encoded by MAOB or MAOA. Closed in the default model.
- 3-methoxy-4-hydroxyphenylacetaldehyde + H2O + NAD+ -> 2 H+ + homovanillate + NADH in the cytosol. MAR06766 (EC 1.2.1.5), encoded by ALDH3B1 or ALDH3A1 or ALDH3B2 or ALDH1A3. PMID 17379813, 18621017. Closed in the default model.
- 3-methoxy-4-hydroxyphenylacetaldehyde + H2O + NADP+ -> 2 H+ + homovanillate + NADPH in the cytosol. MAR06767 (EC 1.2.1.5), encoded by ALDH3B1 or ALDH3A1 or ALDH3B2 or ALDH1A3. PMID 1898068. Closed in the default model.
- dopamine + H2O2 -> dopamine-O-quinone + 2 H2O in the cytosol. MAR06808 (EC 1.11.1.7), encoded by PRDX6 or EPX or PXDN or PXDNL or LPO. PMID 9164836. Closed in the default model.
- 5-S-glutathionyl-dopamine <-> dopamine-O-quinone + GSH in the cytosol. MAR06811 (EC 2.5.1.18), encoded by MGST1 or GSTO2 or GSTP1 or MGST2 or GSTT2 or GSTZ1 or GSTT2B or GSTM1 or GSTM5 or GSTM3 or MGST3 or GSTO1 or HPGDS or GSTM4 or GSTA4 or GSTA3 or GSTA5 or GSTK1 or GSTM2 or GSTA1 or GSTA2. PMID 9164836, 10903891.
- dopamine-O-quinone + H2O2 -> dopaminochrome + H+ + 2 H2O in the cytosol. MAR06813 (EC 1.11.1.7, 1.11.1.8, 1.11.2.2), encoded by MPO or TPO or PRDX6 or EPX or LPO. Closed in the default model.
- dopaminochrome + H+ + NADPH <-> leukoaminochrome + NADP+ in the cytosol. MAR06817 (EC 1.6.5.5), encoded by CRYZ. PMID 9164836.
- 5-S-glutathionyl-L-dopa <-> GSH + L-dopaquinone in the cytosol. MAR06883 (EC 2.5.1.18), encoded by MGST1 or GSTO2 or GSTP1 or MGST2 or GSTT2 or GSTZ1 or GSTT2B or GSTM1 or GSTM5 or GSTM3 or MGST3 or GSTO1 or HPGDS or GSTM4 or GSTA4 or GSTA3 or GSTA5 or GSTK1 or GSTM2 or GSTA1 or GSTA2. PMID 10903891, 10903891, 10903891, 10903891.
- 2-carboxy-2,3-dihydro-5,6-dihydroxyindole + L-dopaquinone -> L-dopa + L-dopachrome in the cytosol. MAR06876, no gene assigned. PMID 11744399. Closed in the default model.
- L-dopachrome -> 5,6-dihydroxyindole-2-carboxylate in the cytosol. MAR06888 (EC 5.3.3.12), encoded by DCT. Closed in the default model.
- 2 H+ + O2 + tyrosine -> H2O + L-dopa in the cytosol. MAR06729 (EC 1.14.18.1), encoded by TYR. Closed in the default model.
- AKG + tyrosine -> 4-hydroxyphenylpyruvate + glutamate in the cytosol. MAR06768 (EC 2.6.1.1, 2.6.1.5, 2.6.1.57), encoded by GOT1 or GOT2 or TAT. PMID 15865, 3207426, 4396841, 7719646, 7999802.
- 4-hydroxyphenylpyruvate + O2 -> CO2 + homogentisate in the cytosol. MAR06772 (EC 1.13.11.27), encoded by HPD. PMID 2014797, 3037254, 4627454. Closed in the default model.
- homogentisate + O2 -> 4-maleylacetoacetate + H+ in the cytosol. MAR06774 (EC 1.13.11.5), encoded by HGD. PMID 7705358, 9244427.
- 4-maleylacetoacetate -> fumarylacetoacetate in the cytosol. MAR06776 (EC 5.2.1.2), encoded by GSTZ1.
- fumarylacetoacetate + H2O -> acetoacetate + fumarate + H+ in the cytosol. MAR06778 (EC 3.7.1.2), encoded by FAH. PMID 8364576.
- 4-hydroxyphenylpyruvate + H+ + NADH -> 4-hydroxyphenyllactate + NAD+ in the cytosol. MAR06782 (EC 1.1.1.222, 1.1.1.237), no gene assigned.
- 4-hydroxyphenyllactate -> 4-coumarate + H2O in the cytosol. MAR06783, no gene assigned.
- 4-coumarate + ATP + CoA -> 4-coumaroyl-CoA + AMP + PPi in the cytosol. MAR06784 (EC 6.2.1.12), no gene assigned. Closed in the default model.
- 4-coumaroyl-CoA + CoA + H2O + NAD+ -> 4-hydroxybenzoyl-CoA + acetyl-CoA + H+ + NADH in the cytosol. MAR06785, no gene assigned. Closed in the default model.
- 4-hydroxybenzoyl-CoA + H2O -> 4-hydroxybenzoate + CoA + H+ in the cytosol. MAR06786 (EC 3.1.2.23), no gene assigned. Closed in the default model.
- 4-hydroxy-2-quinolinecarboxylic acid + glutamate + H2O <-> AKG + kynurenine in the cytosol. MAR04222 (EC 2.6.1.7), encoded by AADAT or KYAT3 or KYAT1. PMID 10756023, 10756023.
- 3-hydroxy-L-kynurenine + AKG -> 4-(2-amino-3-hydroxyphenyl)-2,4-dioxobutanoate + glutamate in the cytosol. MAR04244 (EC 2.6.1.7), encoded by AADAT or KYAT3 or KYAT1. PMID 1017797. Closed in the default model.
- 4-(2-amino-3-hydroxyphenyl)-2,4-dioxobutanoate -> H2O + xanthurenate in the cytosol. MAR04245, no gene assigned. PMID 18124509, 6027578. Closed in the default model.
- 3-hydroxy-L-kynurenine + AKG <-> glutamate + H2O + xanthurenate in the cytosol. MAR04246 (EC 2.6.1.7), encoded by AADAT or KYAT3 or KYAT1. PMID 10559215, 8908429.
- AKG + phenylalanine <-> glutamate + phenylpyruvate in the cytosol. MAR06725 (EC 2.6.1.1, 2.6.1.5, 2.6.1.57), encoded by GOT1 or GOT2 or TAT.
- O2 + phenylpyruvate -> 2-hydroxyphenylacetate + CO2 in the cytosol. MAR06726 (EC 1.13.11.27), encoded by HPD.
- H2O + kynurenine -> alanine + anthranilate + H+ in the cytosol. MAR04224 (EC 3.7.1.3), encoded by KYNU. PMID 12850267, 2243296, 2732805, 377059, 501446, 6027578, 6466295. Closed in the default model.
- 2 H+ + kynurenine + UDP-glucuronate -> 3-hydroxykynurenine-O-beta-D-glucoside + UDP in the cytosol. MAR06720, no gene assigned.
- 3-hydroxykynurenine-O-beta-D-glucoside + NADH -> 4-(2-amino-3-hydroxyphenyl)-4-oxobutanoic acid-O-glucoside + NAD+ + NH3 in the cytosol. MAR06721 (EC 3.5.4.-), no gene assigned. PMID 10409626.
- H2O + O2 + tyrosine -> 4-hydroxyphenylpyruvate + H+ + H2O2 + NH3 in the cytosol. MAR06770 (EC 1.4.3.2), encoded by IL4I1. PMID 15865, 3207426, 4396841, 7719646, 7999802.
- H+ + tyrosine -> CO2 + tyramine in the cytosol. MAR06787 (EC 4.1.1.28), encoded by DDC.
- H2O + O2 + tyramine -> 4-hydroxyphenylacetaldehyde + H+ + H2O2 + NH3 in the cytosol. MAR06789 (EC 1.4.3.4, 1.4.3.21), encoded by AOC1 or MAOB or AOC3 or AOC2 or MAOA.
- 4-hydroxyphenylacetaldehyde + H2O + NAD+ -> 4-hydroxyphenylacetate + 2 H+ + NADH in the cytosol. MAR06790 (EC 1.2.1.5), encoded by ALDH3B1 or ALDH3A1 or ALDH3B2 or ALDH1A3.
- 4-hydroxyphenylacetaldehyde + H2O + NADP+ -> 4-hydroxyphenylacetate + 2 H+ + NADPH in the cytosol. MAR06791 (EC 1.2.1.5), encoded by ALDH3B1 or ALDH3A1 or ALDH3B2 or ALDH1A3. Closed in the default model.
- O2 + tyrosine -> H2O + L-dopaquinone in the cytosol. MAR06874 (EC 1.14.18.1), encoded by TYR. Closed in the default model.
- O2 + tryptophan -> L-formylkynurenine in the cytosol. MAR04214 (EC 1.13.11.11, 1.13.11.52), encoded by IDO1 or TDO2 or IDO2. PMID 10564724, 446865, 7514170.
- H2O + L-formylkynurenine -> formate + H+ + kynurenine in the cytosol. MAR04216 (EC 3.5.1.49, 3.5.1.9), encoded by AFMID.
- H2O + L-formylkynurenine -> alanine + formylanthranilate + H+ in the cytosol. MAR04218 (EC 3.7.1.3), encoded by KYNU. PMID 11354681, 162555, 17334708, 1772066.
- formylanthranilate + H2O -> anthranilate + formate + H+ in the cytosol. MAR04219 (EC 3.5.1.9), encoded by AFMID. PMID 4140137, 4190298.
- 3-hydroxy-L-kynurenine + H2O + NADP+ -> H+ + kynurenine + NADPH + O2 in the cytosol. MAR04220 (EC 1.14.13.9), encoded by KMO. Closed in the default model.
- 3-hydroxy-L-kynurenine + H2O -> 3-hydroxyanthranilate + alanine in the cytosol. MAR04225 (EC 3.7.1.3), encoded by KYNU.
- 2-amino-3-carboxymuconate semialdehyde + H+ -> 2-aminomuconate semialdehyde + CO2 in the cytosol. MAR04231 (EC 4.1.1.45), encoded by ACMSD. PMID 12140278.
- 2-aminomuconate semialdehyde <-> H+ + H2O + picolinic acid in the cytosol. MAR04232, no gene assigned. PMID 9291104.
- 2-aminomuconate semialdehyde + H2O + NAD+ -> 2-aminomuconate + 2 H+ + NADH in the cytosol. MAR04233 (EC 1.2.1.32), no gene assigned. Closed in the default model.
- 2-aminomuconate + H2O + NADPH -> 2-oxoadipate + NADP+ + NH3 in the cytosol. MAR04235 (EC 1.5.1.-), no gene assigned. Closed in the default model.
- glutaryl-CoA + H+ + ubiquinone -> CO2 + crotonyl-CoA + ubiquinol in the mitochondria. MAR04242 (EC 1.3.8.6), encoded by GCDH. PMID 3081514.
- FAD + glutaryl-CoA + H+ -> CO2 + crotonyl-CoA + FADH2 in the mitochondria. MAR04243 (EC 1.3.8.6), encoded by GCDH.
- H+ + tryptophan -> CO2 + tryptamine in the cytosol. MAR06707 (EC 4.1.1.28), encoded by DDC.
- H2O + O2 + tryptamine -> H+ + H2O2 + indole-3-acetaldehyde + NH3 in the cytosol. MAR06713 (EC 1.4.3.4, 1.4.3.22), encoded by AOC1 or MAOB or MAOA.
- H2O + indole-3-acetaldehyde + NAD+ -> 2 H+ + indoleacetate + NADH in the cytosol. MAR06714 (EC 1.2.1.3), encoded by ALDH3A2 or ALDH2 or ALDH1B1 or ALDH9A1 or ALDH7A1.
- 5-hydroxy-L-tryptophan + O2 -> 5-hydroxy-N-formylkynurenine in the cytosol. MAR06716 (EC 1.13.11.52), encoded by IDO1 or IDO2.
- 5-hydroxy-N-formylkynurenine + H2O -> 5-hydroxykynurenine + formate + H+ in the cytosol. MAR06717 (EC 3.5.1.9), encoded by AFMID.
- 5-hydroxykynurenine + H+ -> 5-hydroxykynurenamine + CO2 in the cytosol. MAR06718 (EC 4.1.1.28), encoded by DDC.
- 5-hydroxykynurenamine + O2 -> 4,6-dihydroxyquinoline + H+ + H2O2 + NH3 in the cytosol. MAR06719 (EC 1.4.3.4), encoded by MAOB or MAOA.
- salsolinol + SAM -> H+ + N-methylsalsolinol + SAH in the cytosol. MAR06736 (EC 2.1.1.6), encoded by COMT or LRRC51 or TOMT. PMID 10556560, 8891913, 10556560, 8891913, 10556560, 8891913, 10556560, 8891913. Closed in the default model.
- H2O + salsolinol-1-carboxylate -> dopamine + pyruvate in the cytosol. MAR06738, no gene assigned. PMID 10556560, 10556560, 8891914, 8891914, 8891914, 10556560. Closed in the default model.
- salsolinol-1-carboxylate -> 1,2-dehydrosalsolinol + CO2 + 2 H+ in the cytosol. MAR06740 (EC 4.1.1.28), encoded by DDC. PMID 10556560, 8891913, 10556560, 8891913, 10556560, 8891913, 10556560, 8891913. Closed in the default model.
- 6,7-dihydroxy-1,2,3,4-tetrahydroisoquinoline + H2O -> dopamine + formaldehyde in the cytosol. MAR06807, no gene assigned. PMID 8891913. Closed in the default model.
- 3,5-diiodo-L-thyronine + NADPH <-> 3-monoiodo-L-thyronine + iodide + NADP+ in the endoplasmic reticulum. MAR06849 (EC 1.97.1.10), encoded by DIO2 or DIO1.
- 3,5-diiodo-L-thyronine + iodide + NADP+ <-> NADPH + triiodothyronine in the endoplasmic reticulum. MAR06841 (EC 1.97.1.10), encoded by DIO2 or DIO1.
- 2-carboxy-2,3-dihydro-5,6-dihydroxyindole + H+ -> L-dopaquinone in the cytosol. MAR06875, no gene assigned. PMID 11744399. Closed in the default model.
- 5-S-cysteinyldopa -> cysteine + L-dopaquinone in the cytosol. MAR06877, no gene assigned. PMID 8931873, 8819121, 8819121, 8931873, 8819121, 8931873. Closed in the default model.
- O2 + phenylalanine -> 2-phenylacetamide + CO2 + H2O in the cytosol. MAR07628 (EC 1.11.1.7), encoded by PRDX6 or EPX or PXDN or PXDNL or LPO.
- 2-phenylacetamide + H2O -> H+ + NH3 + phenylacetate in the cytosol. MAR07756 (EC 3.5.1.4), encoded by FAAH2.
- ATP + CoA + phenylacetate -> AMP + phenylacetyl-CoA + PPi in the cytosol. MAR08794, no gene assigned.
- glutamine + phenylacetyl-CoA -> CoA + phenylacetylglutamine in the cytosol. MAR08795, no gene assigned.
- glycine + phenylacetyl-CoA -> CoA + H+ + phenylacetylglycine in the cytosol. MAR08796 (EC 2.3.1.13), encoded by GLYAT. Closed in the default model.
- O2 + phenylalanine + tetrahydrobiopterin -> 4alpha-hydroxytetrahydrobiopterin + tyrosine in the cytosol. MAR08539 (EC 1.14.16.1), encoded by PAH. Closed in the default model.
- 3,3-diiodo-L-thyronine + iodide + NADP+ -> NADPH + triiodothyronine in the cytosol. MAR06826 (EC 1.97.1.10, 1.97.1.11), encoded by DIO3 or DIO2 or DIO1. Closed in the default model.
- iodide + NADP+ + triiodothyronine <-> NADPH + thyroxine in the cytosol. MAR06854 (EC 1.97.1.10), encoded by DIO2 or DIO1.
- 3,3-diiodo-L-thyronine + PAPS -> 3,3-diiodo-L-thyronine-4-O-sulfate + H+ + PAP in the cytosol. MAR06829 (EC 2.8.2.-), encoded by NDST1 or UST or CHST10 or CHST8 or SULT4A1 or CHST5 or HS6ST1 or NDST4 or CHST4 or CHST7 or HS2ST1 or CHST9 or GAL3ST2 or NDST3 or NDST2 or HS6ST2 or SULT1B1 or CHST2 or GAL3ST3 or CHST6 or HS6ST3 or GAL3ST4 or SULT1C4 or SULT1C2. PMID 10199779, 9463486, 8767510, 11397879, 12039030.
- 3,3-diiodo-L-thyronine-4-O-sulfate + H2O -> 3,3-diiodo-L-thyronine + H+ + sulfate in the cytosol. MAR06831 (EC 3.1.6.2), encoded by STS. PMID 8767510, 2765556, 7263841, 11861502, 3988241.
- 3,3-diiodo-L-thyronine + iodide + NADP+ -> NADPH + reverse triiodthyronine in the cytosol. MAR06834 (EC 1.97.1.10), encoded by DIO2 or DIO1. Closed in the default model.
- PAPS + reverse triiodthyronine -> 3,5,3-triiodothyronine-4-sulfate + H+ + PAP in the cytosol. MAR06838 (EC 2.8.2.-), encoded by SULT1B1 or SULT1C2. PMID 10199779, 9463486, 8767510, 11397879, 12039030.
- 3,5,3-triiodothyronine-4-sulfate + H2O -> H+ + reverse triiodthyronine + sulfate in the cytosol. MAR06839 (EC 3.1.6.2), encoded by STS. PMID 3988241, 8767510, 2765556, 7263841, 11861502.
- 3,5-diiodo-L-thyronine + PAPS -> 3,5-diiodo-L-thyronine-4-O-sulfate + H+ + PAP in the cytosol. MAR06844 (EC 2.8.2.-), encoded by SULT1B1 or SULT1C2. PMID 10199779, 9463486, 8767510, 11397879, 12039030.
- 3,5-diiodo-L-thyronine-4-O-sulfate + H2O -> 3,5-diiodo-L-thyronine + H+ + sulfate in the cytosol. MAR06845 (EC 3.1.6.2), encoded by STS. PMID 3988241, 8767510, 2765556, 7263841, 11861502.
- 3-monoiodo-L-thyronine + PAPS -> 3-monoiodo-L-thyronine-4-O-sulfate + H+ + PAP in the cytosol. MAR06850 (EC 2.8.2.-), encoded by SULT1B1 or SULT1C2. PMID 10199779, 9463486, 8767510, 11397879, 12039030.
- 3-monoiodo-L-thyronine-4-O-sulfate + H2O -> 3-monoiodo-L-thyronine + H+ + sulfate in the cytosol. MAR06851 (EC 3.1.6.2), encoded by STS. PMID 3988241, 8767510, 2765556, 7263841, 11861502.

Subsystem: Phenylalanine, tyrosine and tryptophan biosynthesis